Mismatch repair - Campylobacter jejuni subsp. jejuni YH001
KEGG pathway cjy03430
Organism: Campylobacter jejuni subsp. jejuni YH001 (Prokaryotes > Bacteria > Campylobacterota > Campylobacter)
Genes are placed on KEGG's reference pathway by orthology. The organism may not use every step.
Class: Genetic Information Processing > Replication and repair

[Genes]
  mutS (QZ67_01125): endonuclease MutS2 [K07456]
  QZ67_00844: ATP-dependent helicase [K03657; EC 5.6.2.4]
  QZ67_01176: ATP-dependent helicase [K03657; EC 5.6.2.4]
  xseA (QZ67_00325): exodeoxyribonuclease VII large subunit [K03601; EC 3.1.11.6]
  xseB (QZ67_01130): exodeoxyribonuclease VII small subunit [K03602; EC 3.1.11.6]
  recJ (QZ67_00030): single-stranded-DNA-specific exonuclease RecJ [K07462; EC 3.1.-.-]
  ssb (QZ67_01145): single-stranded DNA-binding protein [K03111]
  QZ67_02680: single-stranded DNA-binding protein [K03111]
  dnaE (QZ67_00731): DNA polymerase III subunit alpha [K02337; EC 2.7.7.7]
  dnaN (QZ67_00002): DNA polymerase III subunit beta [K02338; EC 2.7.7.7]
  dnaX (QZ67_01234): DNA polymerase III subunit gamma/tau [K02343; EC 2.7.7.7]
  holA (QZ67_00645): DNA polymerase III subunit delta [K02340; EC 2.7.7.7]
  QZ67_00598: DNA polymerase III subunit delta' [K02341; EC 2.7.7.7]
  dnaQ (QZ67_00458): 3'-5' exonuclease [K02342; EC 2.7.7.7]
  QZ67_01385: exonuclease domain-containing protein [K02342; EC 2.7.7.7]
  ligA (QZ67_00600): NAD-dependent DNA ligase LigA [K01972; EC 6.5.1.2]
  QZ67_00757: DNA adenine methylase [K06223; EC 2.1.1.72]
